blankName (saracardoso/Metabolic_Models): Fatty acid biosynthesis
Organism: Homo sapiens
62 reactions and 22 genes.

1. MAR00709, EC 3.1.2.2, 3.1.2.22
   H2O + palmitoyl-CoA → CoA + H+ + palmitate  (peroxisome)
   Genes: ACOT7 or ACOT2 or PPT1 or BAAT or ACOT4 or ACOT1 or ACOT6 or PPT2 or EGFL8
   Evidence: PMID 10092594, 6151837
   KEGG R01274; MetaNetX MNXR99131 Closed in the default model.

2. MAR02172, EC 3.1.2.14, 3.1.2.21
   dodecanoyl-[ACP] + H2O → [ACP] + H+ + lauric acid  (cytosol)
   Genes: OLAH or FASN
   KEGG R04014; MetaNetX MNXR108591 Closed in the default model.

3. MAR02150, EC 2.3.1.85
   [ACP] + acetyl-CoA → acetyl-[ACP] + CoA  (cytosol)
   Genes: FASN
   Evidence: PMID 11750882, 4452359, 6137188, 7567999, 7834997, 8962082
   KEGG R01624; MetaNetX MNXR95376 Closed in the default model.

4. MAR02151, EC 2.3.1.85, 2.3.1.39
   [ACP] + malonyl-CoA → CoA + malonyl-[ACP]  (cytosol)
   Genes: MCAT or FASN
   Evidence: PMID 11750882, 12882974, 4452359, 6137188, 7567999, 7834997, 8962082
   KEGG R01626; MetaNetX MNXR101421 Closed in the default model.

5. 3-Oxoacyl-Acp Synthase, Mitochondrial Polyunsaturated Fatty Acid Biosynthesis (MAR02322), EC 2.3.1.85
   H+ + hexadecanoyl-[ACP] + malonyl-[ACP] → [ACP] + CO2 + 3-Oxostearoyl-ACP  (cytosol)
   Genes: OXSM
   Evidence: PMID 11750882, 4452359, 6137188, 7567999, 7834997, 8962082 Closed in the default model.

6. Fatty Acid Synthase Polyunsaturated Fatty Acid Biosynthesis (MAR02323), EC 2.3.1.85
   H+ + NADPH + 3-Oxostearoyl-ACP → NADP+ + 3-Hydroxystearoyl-ACP  (cytosol)
   Genes: FASN
   Evidence: PMID 11750882, 4452359, 6137188, 7567999, 7834997, 8962082 Closed in the default model.

7. Fatty Acid Synthase Polyunsaturated Fatty Acid Biosynthesis (MAR02325), EC 2.3.1.85
   3-Hydroxystearoyl-ACP → H2O + (2E)-Octadecenoyl-ACP  (cytosol)
   Genes: FASN
   Evidence: PMID 7567999 Closed in the default model.

8. Fatty Acid Synthase Polyunsaturated Fatty Acid Biosynthesis (MAR02327), EC 2.3.1.85
   H+ + NADPH + (2E)-Octadecenoyl-ACP → NADP+ + Stearoyl-ACP  (cytosol)
   Genes: FASN
   Evidence: PMID 7567999 Closed in the default model.

9. Oleoyl-Acp Hydrolase (MAR02329), EC 2.3.1.85
   H2O + Stearoyl-ACP → [ACP] + H+ + stearate  (cytosol)
   Genes: OLAH
   Evidence: PMID 7567999 Closed in the default model.

10. MAR02177, EC 3.1.2.14, 2.3.1.85
   H2O + tetradecanoyl-[ACP] → [ACP] + H+ + myristic acid  (cytosol)
   Genes: OLAH or FASN
   KEGG R08159; MetaNetX MNXR111736 Closed in the default model.

11. MAR02182, EC 3.1.2.14, 2.3.1.85
   H2O + hexadecanoyl-[ACP] → [ACP] + H+ + palmitate  (cytosol)
   Genes: OLAH or FASN
   Evidence: PMID 7567999
   KEGG R01706; MetaNetX MNXR107135, MNXR99097 Closed in the default model.

12. Fas180 (MAR11305), EC 2.7.1.91
   3 H+ + malonyl-CoA + 2 NADPH + palmitate → CO2 + CoA + H2O + 2 NADP+ + stearate  (cytosol)
   Evidence: PMID 22041191
   MetaNetX MNXR99402 Closed in the default model.

13. MAR02248, EC 3.1.2.14, 2.3.1.85
   H2O + tridecanoyl-[ACP] → [ACP] + H+ + tridecylic acid  (cytosol)
   Genes: OLAH or FASN Closed in the default model.

14. MAR02253, EC 3.1.2.14, 2.3.1.85
   H2O + pentadecanoyl-[ACP] → [ACP] + H+ + pentadecylic acid  (cytosol)
   Genes: OLAH or FASN Closed in the default model.

15. MAR02258, EC 3.1.2.14, 2.3.1.85
   H2O + heptadecanoyl-[ACP] → [ACP] + H+ + margaric acid  (cytosol)
   Genes: OLAH or FASN Closed in the default model.

16. Fatty Acyl Coenzyme A Desaturase (N-C18:2CoA -> N-C18:3CoA) (MAR00145), EC 1.14.19.1
   H+ + linolenoyl-CoA + NADH + O2 → (6Z,9Z,12Z,15Z)-octadecatetraenoyl-CoA + 2 H2O + NAD+  (cytosol)
   Genes: FADS2
   MetaNetX MNXR97241 Closed in the default model.

17. Fatty-Acyl Coenzyme A Elongation (N-C20:4CoA) (MAR00745), EC 2.3.1.86
   (6Z,9Z,12Z,15Z)-octadecatetraenoyl-CoA + 5 H+ + malonyl-CoA + 4 NADPH + O2 → (8Z,11Z,14Z,17Z)-eicosatetraenoyl-CoA + CO2 + CoA + 3 H2O + 4 NADP+  (cytosol)
   Genes: ELOVL5 or ELOVL4 or ELOVL6 or ELOVL2
   Evidence: PMID 11138005, 15189125
   MetaNetX MNXR99220 Closed in the default model.

18. Fatty Acyl Coenzyme A Desaturase (N-C20:4CoA -> N-C20:5CoA) (MAR00186), EC 1.14.19.1
   (8Z,11Z,14Z,17Z)-eicosatetraenoyl-CoA + H+ + NADH + O2 → (5Z,8Z,11Z,14Z,17Z)-eicosapentaenoyl-CoA + 2 H2O + NAD+  (cytosol)
   Genes: FADS1
   MetaNetX MNXR97251 Closed in the default model.

19. Fatty-Acyl Coenzyme A Elongation (N-C20:5CoA) (MAR00749), EC 2.3.1.86
   (5Z,8Z,11Z,14Z,17Z)-eicosapentaenoyl-CoA + 5 H+ + malonyl-CoA + 4 NADPH + O2 → (7Z,10Z,13Z,16Z,19Z)-docosapentaenoyl-CoA + CO2 + CoA + 3 H2O + 4 NADP+  (cytosol)
   Genes: ELOVL5 or ELOVL4 or ELOVL6 or ELOVL2
   Evidence: PMID 11138005, 15189125
   MetaNetX MNXR99224 Closed in the default model.

20. Fatty Acyl Coenzyme A Desaturase (N-C18:2CoA -> N-C18:3CoA) (MAR00152), EC 1.14.99.25
   H+ + linoleoyl-CoA + NADH + O2 → gamma-linolenoyl-CoA + 2 H2O + NAD+  (cytosol)
   Genes: FADS2 or FADS1
   MetaNetX MNXR97249

21. Fatty-Acyl Coenzyme A Elongation (N-C18:3CoA) (MAR00743), EC 2.3.1.86
   gamma-linolenoyl-CoA + 5 H+ + malonyl-CoA + 4 NADPH + O2 → CO2 + CoA + dihomo-gamma-linolenoyl-CoA + 3 H2O + 4 NADP+  (cytosol)
   Genes: ELOVL5 or ELOVL4 or ELOVL6 or ELOVL2
   Evidence: PMID 11138005, 15189125
   MetaNetX MNXR99218 Closed in the default model.

22. Fatty Acyl Coenzyme A Desaturase (N-C20:3CoA -> N-C20:4CoA) (MAR00181), EC 1.14.19.1
   dihomo-gamma-linolenoyl-CoA + H+ + NADH + O2 → arachidonyl-CoA + 2 H2O + NAD+  (cytosol)
   Genes: FADS1
   MetaNetX MNXR97250 Closed in the default model.

23. Fatty-Acyl Coenzyme A Elongation (N-C20:4CoA) (MAR00747), EC 2.3.1.86
   arachidonyl-CoA + 5 H+ + malonyl-CoA + 4 NADPH + O2 → (7Z,10Z,13Z,16Z)-docosatetraenoyl-CoA + CO2 + CoA + 3 H2O + 4 NADP+  (cytosol)
   Genes: ELOVL5 or ELOVL4 or ELOVL6 or ELOVL2
   Evidence: PMID 11138005, 15189125
   MetaNetX MNXR99222 Closed in the default model.

24. Fatty Acyl Coenzyme A Desaturase (N-C22:4CoA -> N-C22:5CoA) (MAR00205), EC 1.14.19.1
   H+ + NADH + O2 + (7Z,10Z,13Z,16Z)-docosatetraenoyl-CoA → (4Z,7Z,10Z,13Z,16Z)-docosapentaenoyl-CoA + 2 H2O + NAD+  (peroxisome)
   MetaNetX MNXR97252

25. Fatty Acyl Coenzyme A Desaturase (N-C22:5CoA -> N-C22:6CoA) (MAR00218), EC 1.14.19.1
   H+ + NADH + O2 + (7Z,10Z,13Z,16Z,19Z)-docosapentaenoyl-CoA → (4Z,7Z,10Z,13Z,16Z,19Z)-docosahexaenoyl-CoA + 2 H2O + NAD+  (peroxisome)
   MetaNetX MNXR97253

26. Fatty Acyl Coenzyme A Synthase (N-C8:0CoA), Lumped Reaction (MAR01036), EC 2.3.1.86
   acetyl-CoA + 9 H+ + 3 malonyl-CoA + 6 NADPH → 3 CO2 + 3 CoA + 3 H2O + 6 NADP+ + octanoyl-CoA  (cytosol)
   Genes: FASN
   Evidence: PMID 11756679, 15507492, 2669958
   MetaNetX MNXR99415 Closed in the default model.

27. Fatty Acyl Coenzyme A Synthase (N-C10:0CoA) (MAR01012), EC 2.3.1.86
   3 H+ + malonyl-CoA + 2 NADPH + octanoyl-CoA → CO2 + CoA + decanoyl-CoA + H2O + 2 NADP+  (cytosol)
   Evidence: PMID 11756679, 15507492, 2669958
   MetaNetX MNXR99385 Closed in the default model.

28. Fatty-Acyl Coenzyme A Synthase (N-C12:0CoA) (MAR01019), EC 2.3.1.86
   decanoyl-CoA + 3 H+ + malonyl-CoA + 2 NADPH → CO2 + CoA + H2O + lauroyl-CoA + 2 NADP+  (cytosol)
   Evidence: PMID 11756679, 15507492
   MetaNetX MNXR99389 Closed in the default model.

29. Fatty-Acyl Coenzyme A Synthase (N-C14:0CoA) (MAR01024), EC 2.3.1.86
   3 H+ + lauroyl-CoA + malonyl-CoA + 2 NADPH → CO2 + CoA + H2O + myristoyl-CoA + 2 NADP+  (cytosol)
   Evidence: PMID 11756679, 15507492, 2669958
   MetaNetX MNXR99393

30. Fatty-Acyl Coenzyme A Synthase (N-C16:0CoA) (MAR01031), EC 2.3.1.86
   3 H+ + malonyl-CoA + myristoyl-CoA + 2 NADPH → CO2 + CoA + H2O + 2 NADP+ + palmitoyl-CoA  (cytosol)
   Evidence: PMID 11756679, 15507492, 2669958
   MetaNetX MNXR99399 Closed in the default model.

31. Palmitoyl Coenzyme A Desaturase (N-C16:0CoA -> N-C16:1CoA) (MAR00144), EC 1.14.19.1
   H+ + NADH + O2 + palmitoyl-CoA → 2 H2O + NAD+ + palmitoleoyl-CoA  (cytosol)
   Genes: SCD
   Evidence: PMID 14967823
   MetaNetX MNXR97239 Closed in the default model.

32. RE3241C (MAR03618), EC 2.3.1.16
   H+ + malonyl-CoA + palmitoleoyl-CoA → CO2 + CoA + 3-Oxo-Cis-9-Octadecenoyl Coenzyme A  (cytosol)
   Genes: ELOVL5 or ELOVL4 or ELOVL6 or ELOVL2
   Evidence: PMID 10970790
   MetaNetX MNXR103846 Closed in the default model.

33. RE3242C (MAR03620), EC 2.3.1.16
   H+ + NADPH + 3-Oxo-Cis-9-Octadecenoyl Coenzyme A → NADP+ + 3(S)-Hydroxy-Cis-9-Octadecenoyl Coenzyme A  (cytosol)
   Evidence: PMID 10970790
   MetaNetX MNXR103847 Closed in the default model.

34. RE3243C (MAR03623), EC 4.2.1.17
   3(S)-Hydroxy-Cis-9-Octadecenoyl Coenzyme A → H2O + Trans,Cis-2,9-Octadecadienoyl Coenzyme A  (cytosol)
   Evidence: PMID 10970790, 11567032, 2114179
   MetaNetX MNXR103848 Closed in the default model.

35. RE3244C (MAR03745), EC 5.1.99.4
   H+ + NADPH + Trans,Cis-2,9-Octadecadienoyl Coenzyme A → NADP+ + oleoyl-CoA  (cytosol)
   Evidence: PMID 10970790
   MetaNetX MNXR103849 Closed in the default model.

36. Fatty Acyl Coenzyme A Desaturase (N-C18:1CoA -> N-C18:2CoA) (MAR00149), EC 1.14.99.25
   H+ + NADH + O2 + oleoyl-CoA → (6Z,9Z)-octadecadienoyl-CoA + 2 H2O + NAD+  (cytosol)
   Genes: FADS2
   MetaNetX MNXR97246 Closed in the default model.

37. Fatty-Acyl Coenzyme A Synthase (N-C18:0CoA) (MAR01032), EC 2.3.1.86
   3 H+ + malonyl-CoA + 2 NADPH + palmitoyl-CoA → CO2 + CoA + H2O + 2 NADP+ + stearoyl-CoA  (cytosol)
   Evidence: PMID 11756679, 15507492, 2669958
   MetaNetX MNXR99405 Closed in the default model.

38. Stearoyl Coenzyme A Desaturase (N-C18:0CoA -> N-C18:1CoA) (MAR00146), EC 1.14.19.1
   H+ + NADH + O2 + stearoyl-CoA → 2 H2O + NAD+ + oleoyl-CoA  (cytosol)
   Genes: SCD
   Evidence: PMID 14967823
   MetaNetX MNXR97243

39. Stearoyl Coenzyme A Desaturase (N-C18:0CoA -> N-C18:1CoA) (MAR00147), EC 1.14.19.1
   H+ + NADH + O2 + stearoyl-CoA → 2 H2O + NAD+ + 11-Octadecenoyl Coenzyme A  (cytosol)
   Genes: SCD
   Evidence: PMID 14967823
   MetaNetX MNXR97244

40. Fatty Acyl Coenzyme A Desaturase (N-C18:1CoA -> N-C18:2CoA) (MAR00150), EC 1.14.19.1
   H+ + NADH + O2 + 11-Octadecenoyl Coenzyme A → (6Z,9Z)-octadecadienoyl-CoA + 2 H2O + NAD+  (cytosol)
   Genes: FADS2
   MetaNetX MNXR97247

41. Stearoyl Coenzyme A Desaturase (N-C18:0CoA -> N-C18:1CoA) (MAR00148), EC 1.14.19.1
   H+ + NADH + O2 + stearoyl-CoA → (2E)-octadecenoyl-CoA + 2 H2O + NAD+  (cytosol)
   Genes: SCD
   Evidence: PMID 14967823
   MetaNetX MNXR97245

42. Fatty Acyl Coenzyme A Desaturase (N-C18:1CoA -> N-C18:2CoA) (MAR00151), EC 1.14.99.25
   (2E)-octadecenoyl-CoA + H+ + NADH + O2 → (6Z,9Z)-octadecadienoyl-CoA + 2 H2O + NAD+  (cytosol)
   Genes: FADS2
   MetaNetX MNXR97248 Closed in the default model.

43. Desaturation of Myristic Acid to 9-Tetradecenoic Acid (MAR09938), EC 1.14.19.1
   H+ + myristoyl-CoA + NADH + O2 → 2 H2O + NAD+ + Tetradecenoyl Coenzyme A (N-C14:1)  (cytosol)
   Genes: FADS2 Closed in the default model.

44. B-Ketoacyl Synthetase (Palmitate, N-C16:0) (MAR01471), EC 2.3.1.85
   acetyl-CoA + 20 H+ + 7 malonyl-CoA + 14 NADPH → 7 CO2 + 8 CoA + 6 H2O + 14 NADP+ + palmitate  (cytosol)
   Evidence: PMID 11756679, 15507492, 2669958
   MetaNetX MNXR100924 Closed in the default model.

45. (3R)-3-Hydroxytetradecanoyl-[Acyl-Carrier-Protein]:NADP+ Oxidoreductase Fatty Acid Biosynthesis (MAR02185), EC 2.3.1.85
   HMA + NADP+ → 3-oxotetradecanoyl-[ACP] + H+ + NADPH  (cytosol)
   Genes: FASN
   Evidence: PMID 11750882, 4452359, 6137188, 7567999, 7834997, 8962082 Closed in the default model.

46. RE0569E (MAR02494)
   H+ + malonyl-CoA + eicosanoyl-CoA → CO2 + CoA + 3-oxodocosanoyl-CoA  (extracellular)
   Genes: LOXL2
   Evidence: PMID 10479480
   Rhea 35328, 35327; MetaNetX MNXR103454 Closed in the default model.

47. RE3241R (MAR03619), EC 2.3.1.16
   H+ + malonyl-CoA + palmitoleoyl-CoA → CO2 + CoA + 3-Oxo-Cis-9-Octadecenoyl Coenzyme A  (endoplasmic reticulum)
   Genes: ELOVL5 or ELOVL1 or ELOVL6 or ELOVL2
   Evidence: PMID 10970790
   MetaNetX MNXR103846

48. RE3242R (MAR03621), EC 4.2.1.17
   H+ + NADPH + 3-Oxo-Cis-9-Octadecenoyl Coenzyme A ⇌ NADP+ + 3(S)-Hydroxy-Cis-9-Octadecenoyl Coenzyme A  (endoplasmic reticulum)
   Genes: ELOVL1
   Evidence: PMID 10970790
   MetaNetX MNXR103847

49. RE3243R (MAR03624), EC 4.2.1.17
   3(S)-Hydroxy-Cis-9-Octadecenoyl Coenzyme A ⇌ H2O + Trans,Cis-2,9-Octadecadienoyl Coenzyme A  (endoplasmic reticulum)
   Genes: ELOVL1
   Evidence: PMID 10970790, 11567032, 2114179
   MetaNetX MNXR103848

50. RE3244R (MAR03749)
   H+ + NADPH + Trans,Cis-2,9-Octadecadienoyl Coenzyme A ⇌ NADP+ + oleoyl-CoA  (endoplasmic reticulum)
   Genes: ELOVL1
   Evidence: PMID 10970790
   MetaNetX MNXR103849

51. RE3224R (MAR03604)
   H+ + malonyl-CoA + oleoyl-CoA → CO2 + CoA + 3-oxo-11-cis-eicosenoyl-CoA  (endoplasmic reticulum)
   Genes: ELOVL5 or ELOVL1 or ELOVL6 or ELOVL2
   Evidence: PMID 10970790
   MetaNetX MNXR103830

52. RE3227R (MAR03607)
   H+ + NADPH + 3-oxo-11-cis-eicosenoyl-CoA ⇌ NADP+ + 3(S)-hydroxy-11-cis-eicosenoyl-CoA  (endoplasmic reticulum)
   Genes: ELOVL1
   Evidence: PMID 10970790
   MetaNetX MNXR103833

53. RE3228R (MAR03608)
   3(S)-hydroxy-11-cis-eicosenoyl-CoA ⇌ H2O + trans,cis-2,11-eicosadienoyl-CoA  (endoplasmic reticulum)
   Genes: ELOVL1
   Evidence: PMID 10970790
   MetaNetX MNXR103834

54. RE3229R (MAR03609)
   H+ + NADPH + trans,cis-2,11-eicosadienoyl-CoA ⇌ (11Z)-eicosenoyl-CoA + NADP+  (endoplasmic reticulum)
   Genes: ELOVL1
   Evidence: PMID 10970790
   MetaNetX MNXR103835

55. RE3225R (MAR03605)
   (11Z)-eicosenoyl-CoA + H+ + malonyl-CoA → CO2 + CoA + 3-oxo-13cis-docosenoyl-CoA  (endoplasmic reticulum)
   Genes: ELOVL5 or ELOVL1 or ELOVL6 or ELOVL2
   Evidence: PMID 10970790
   MetaNetX MNXR103831

56. RE3230R (MAR03610)
   H+ + NADPH + 3-oxo-13cis-docosenoyl-CoA ⇌ NADP+ + 3(S)-hydroxy-13-cis-docosenoyl-CoA  (endoplasmic reticulum)
   Genes: ELOVL1
   Evidence: PMID 10970790
   MetaNetX MNXR103836

57. RE3231R (MAR03611)
   3(S)-hydroxy-13-cis-docosenoyl-CoA ⇌ H2O + trans,cis-2,13-docosadienoyl-CoA  (endoplasmic reticulum)
   Genes: ELOVL1
   Evidence: PMID 10970790
   MetaNetX MNXR103837

58. RE3232R (MAR03612)
   H+ + NADPH + trans,cis-2,13-docosadienoyl-CoA ⇌ (13Z)-docosenoyl-CoA + NADP+  (endoplasmic reticulum)
   Genes: ELOVL1
   Evidence: PMID 10970790
   MetaNetX MNXR103838

59. RE3226R (MAR03606)
   (13Z)-docosenoyl-CoA + H+ + malonyl-CoA → CO2 + CoA + 3-oxo-cis-15-tetracosaenoyl-CoA  (endoplasmic reticulum)
   Genes: ELOVL5 or ELOVL1 or ELOVL6 or ELOVL2
   Evidence: PMID 10970790
   MetaNetX MNXR103832

60. RE3234R (MAR03615), EC 1.1.1.35
   H+ + NADPH + 3-oxo-cis-15-tetracosaenoyl-CoA ⇌ NADP+ + 3(S)-hydroxy-cis-15-tetracosaenoyl-CoA  (endoplasmic reticulum)
   Genes: ELOVL1
   Evidence: PMID 10970790
   MetaNetX MNXR103840

61. RE3235R (MAR03616), EC 1.1.1.35
   3(S)-hydroxy-cis-15-tetracosaenoyl-CoA ⇌ H2O + trans,cis-2,15-tetracosadienoyl-CoA  (endoplasmic reticulum)
   Genes: ELOVL1
   Evidence: PMID 10970790
   MetaNetX MNXR103841

62. RE3236R (MAR03617)
   H+ + NADPH + trans,cis-2,15-tetracosadienoyl-CoA ⇌ (15Z)-tetracosenoyl-CoA + NADP+  (endoplasmic reticulum)
   Genes: ELOVL1
   Evidence: PMID 10970790
   MetaNetX MNXR103842